KBase model GCF_001444445.1: One carbon pool by folate
Organism: Hoylesella enoeca
6 reactions and 4 genes.
The model file names no subsystems; reactions are grouped by the subsystem or pathway that their identifiers have in BiGG, VMH, KEGG or MetaCyc, so a group may be only a fragment of its pathway.

1. 5,10-methylenetetrahydrofolate:NADP+ oxidoreductase (rxn00907_c0), EC 1.5.1.5
   NADP + 5-10-Methylenetetrahydrofolate ⇌ NADPH + 5-10-Methenyltetrahydrofolate  (cytosol)
   Genes: AS203_RS09525

2. 5,10-Methenyltetrahydrofolate 5-hydrolase(decyclizing) (rxn01211_c0), EC 3.5.4.9
   H2O + 5-10-Methenyltetrahydrofolate ⇌ H+ + 10-Formyltetrahydrofolate  (cytosol)
   Genes: AS203_RS11800 or AS203_RS09525

3. Formate:tetrahydrofolate ligase (ADP-forming) (rxn00690_c0), EC 6.3.4.3
   ATP + Formate + Tetrahydrofolate ⇌ ADP + Phosphate + 10-Formyltetrahydrofolate  (cytosol)
   Genes: AS203_RS11800

4. 5-Formyltetrahydrofolate cyclo-ligase (ADP-forming) (rxn01653_c0), EC 6.3.3.2
   ATP + 5-Formyltetrahydrofolate → ADP + Phosphate + 5-10-Methenyltetrahydrofolate  (cytosol)
   Genes: AS203_RS05770

5. 5,6,7,8-Tetrahydrofolate:NADP+ oxidoreductase (rxn00686_c0), EC 1.5.1.3
   NADP + Tetrahydrofolate ⇌ NADPH + H+ + Dihydrofolate  (cytosol)
   Genes: AS203_RS04935

6. Dihydrofolate:NADP+ oxidoreductase (rxn01602_c0), EC 1.5.1.3
   NADP + Dihydrofolate ⇌ NADPH + H+ + Folate  (cytosol)
   Genes: AS203_RS04935

Genes: AS203_RS09525, AS203_RS11800, AS203_RS05770, AS203_RS04935